Reactions with no subsystem in an organism or community that the file does not name
Subsystem of ModelinRefCondition_fprica (SystemsBioinformatics/cbmpy), a genome-scale metabolic model of an organism or community that the file does not name. It holds 47 reactions.

- 0.13211 Digalactosyl-diacylglycerol(n-C16) + 0.009757 Digalactosyl-diacylglycerol(n-C16_1) + 0.00226 Digalactosyl-diacylglycerol(n-C18_0) + 0.002953 Digalactosyl-diacylglycerol(n-C18_1) + 0.002953 Digalactosyl-diacylglycerol(n-C18_1) + 0.033727 Digalactosyl-diacylglycerol(n-C18_2) + 0.073361 Digalactosyl-diacylglycerol(n-C18_3) + 0.000963 Digalactosyl-diacylglycerol(n-C18_3) + 0.00398 Digalactosyl-diacylglycerol(n-C18_4) + 0.192938 1,2-Diacyl-3-beta-D-galactosyl-sn-glycerol (n-C16) + 0.01123 1,2-Diacyl-3-beta-D-galactosyl-sn-glycerol (n-C16_1) + 0.000497 1,2-Diacyl-3-beta-D-galactosyl-sn-glycerol (n-C18_0) + 0.004602 1,2-Diacyl-3-beta-D-galactosyl-sn-glycerol (n-C18_1) + 0.004602 1,2-Diacyl-3-beta-D-galactosyl-sn-glycerol (n-C18_1) + 0.061434 1,2-Diacyl-3-beta-D-galactosyl-sn-glycerol (n-C18_2) + 0.091587 1,2-Diacyl-3-beta-D-galactosyl-sn-glycerol (n-C18_3) + 0.00046 1,2-Diacyl-3-beta-D-galactosyl-sn-glycerol (n-C18_3) + 0.002761 1,2-Diacyl-3-beta-D-galactosyl-sn-glycerol (n-C18_4) + 0.05087 Phosphatidylglycerol (dihexadecanoyl, n-C16_0) + 0.000867 Phosphatidylglycerol (dihexadec-9-enoyl, n-C16_1) + 0.001744 Phosphatidylglycerol (dioctadecanoyl, n-C18_0) + 0.003246 Phosphatidylglycerol (dioctadec-9-enoyl, n-C18_1) + 0.003246 Phosphatidylglycerol (dioctadec-enoyl, n-C18_1) + 0.032967 Phosphatidylglycerol (dioctadec-9-12-dienoyl, n-C18_2) + 6e-06 Phosphatidylglycerol (dioctadec-6-9-12-trienoyl, n-C18_3) + 0.008236 Phosphatidylglycerol (dioctadec-9-12-15-trienoyl, n-C18_3) + 6e-06 Phosphatidylglycerol (dioctadec-6-9-12-15-tetraenoyl, n-C18_4) + 0.151958 Sulfoquinovosyldiacylglycerol (n-C16_0) + 0.017555 Sulfoquinovosyldiacylglycerol (n-C16_1) + 0.003336 Sulfoquinovosyldiacylglycerol (n-C18_0) + 0.01952 Sulfoquinovosyldiacylglycerol (n-C18_1) + 0.01952 Sulfoquinovosyldiacylglycerol (n-C18_1) + 0.051887 Sulfoquinovosyldiacylglycerol (n-C18_2) + 0.001606 Sulfoquinovosyldiacylglycerol (n-C18_3) + 0.002224 Sulfoquinovosyldiacylglycerol (n-C18_3) + 6e-06 Sulfoquinovosyldiacylglycerol (n-C18_4) → Biomass Lipid in the cytosol. BiomassLipid, no gene assigned.
- 4.60008 Biomass Protein [cytosol] + 0.100827 Biomass DNA [cytosol] + 0.530238 Biomass RNA [cytosol] + 0.025228 Biomass Peptidoglycan [periplasm] + 0.025228 Biomass LPS [cytosol] + 0.157195 Biomass Lipid [cytosol] + 0.0684302 Biomass Soluble Pool [cytosol] + 0.232742 Biomass Ion [cytosol] + 0.0109472 Biomass Pigment [cytosol] + 16.8801 ATP [cytosol] + 12.28 H2O [cytosol] → 16.8801 ADP [cytosol] + 16.8801 H+ [cytosol] + 16.8725 Phosphate [cytosol]. BiomassMixo, no gene assigned.
- 4.60008 Biomass Protein [cytosol] + 0.100827 Biomass DNA [cytosol] + 0.530238 Biomass RNA [cytosol] + 0.025228 Biomass Peptidoglycan [periplasm] + 0.025228 Biomass LPS [cytosol] + 0.157195 Biomass Lipid [cytosol] + 0.0684302 Biomass Soluble Pool [cytosol] + 0.232742 Biomass Ion [cytosol] + 0.0109472 Biomass Pigment [cytosol] + 17.7001 ATP [cytosol] + 13.1 H2O [cytosol] → 17.7001 ADP [cytosol] + 17.7001 H+ [cytosol] + 17.6925 Phosphate [cytosol]. BiomassHetero, no gene assigned.
- 4.60008 Biomass Protein [cytosol] + 0.100827 Biomass DNA [cytosol] + 0.530238 Biomass RNA [cytosol] + 0.025228 Biomass Peptidoglycan [periplasm] + 0.025228 Biomass LPS [cytosol] + 0.157195 Biomass Lipid [cytosol] + 0.0684302 Biomass Soluble Pool [cytosol] + 0.232742 Biomass Ion [cytosol] + 0.0109472 Biomass Pigment [cytosol] + 0.21031 Biomass Glycogen [cytosol] + 31.8401 ATP [cytosol] + 27.24 H2O [cytosol] → 31.8401 ADP [cytosol] + 31.8401 H+ [cytosol] + 31.8325 Phosphate [cytosol]. BiomassAuto, no gene assigned.
- Glycogen → Biomass Glycogen in the cytosol. BiomassGlycogen, no gene assigned.
- S-Adenosyl-L-methionine + DNA → H+ + S-Adenosyl-L-homocysteine + DNA 5-methylcytosine in the cytosol. DNA (cytosine-5-)-methyltransferase, no gene assigned.
- H+ + Nicotinamide adenine dinucleotide - reduced + Hydroxypyruvate → Nicotinamide adenine dinucleotide + (R)-Glycerate in the cytosol. hydroxypyruvate reductase (NADH), no gene assigned.
- Nicotinamide adenine dinucleotide + H2O + Acetaldehyde ⇌ 2 H+ + Nicotinamide adenine dinucleotide - reduced + Acetate in the cytosol. aldehyde dehydrogenase (acetaldehyde, NAD), no gene assigned.
- L-Glutamate + N2-Acetyl-L-ornithine ⇌ N-Acetyl-L-glutamate + Ornithine in the cytosol. ornithine transacetylase reversible, no gene assigned.
- dTDPglucose ⇌ dTDPgalactose in the cytosol. MNXR6118, no gene assigned.
- CTP + D-Glucose 1-phosphate + H+ → CDPglucose + Diphosphate in the cytosol. MNXR33817, no gene assigned.
- H+ + Nicotinamide adenine dinucleotide phosphate - reduced + (S)-2-Acetolactate → Nicotinamide adenine dinucleotide phosphate + (R)-2,3-Dihydroxy-3-methylbutanoate in the cytosol. acetohydroxy acid isomeroreductase, no gene assigned.
- ATP + Acetyl-CoA + Bicarbonate ⇌ ADP + H+ + Malonyl-CoA + Phosphate in the cytosol. acetyl-CoA carboxylase, reversible reaction, no gene assigned.
- 0.309673 Chlorophyll a + 0.0032588 5-Methyltetrahydrofolate + 0.000782257 Undecaprenyl diphosphate + 0.0985574 Spermidine + 0.0240303 Phylloquinone + 0.00143602 Succinyl-CoA + 0.00326318 5,10-Methylenetetrahydrofolate + 0.0032588 Reduced glutathione + 0.0032588 Heme O + 0.0032588 Heme A + 0.00326362 Protoheme + 0.00326318 Flavin adenine dinucleotide oxidized + 0.0032588 S-Adenosyl-L-methionine + 0.000652738 Nicotinamide adenine dinucleotide - reduced + 0.0261098 Nicotinamide adenine dinucleotide + 0.0048955 Nicotinamide adenine dinucleotide phosphate - reduced + 0.00163188 Nicotinamide adenine dinucleotide phosphate + 0.00407715 Acetyl-CoA + 0.000456918 Malonyl-CoA + 0.00244775 Coenzyme A + 0.00326362 Riboflavin + 0.0032588 Adenosylcobalamin + 0.486189 Putrescine + 0.0032588 10-Formyltetrahydrofolate + 0.00326362 5,6,7,8-Tetrahydrofolate + 0.0032588 chorismate → Biomass Soluble Pool in the cytosol. BiomassSolubleP, no gene assigned.
- 2 Acetyl-CoA → Acetoacetyl-CoA + Coenzyme A in the cytosol. B-ketotiolase, no gene assigned.
- ATP + Thiamin monophosphate ⇌ ADP + Thiamine diphosphate in the cytosol. thiamine-phosphate kinase, no gene assigned.
- 5-Guanidino-2-oxopentanoate → 4-Guanidinobutanal + CO2 in the cytosol. MNXR7081, no gene assigned.
- 1-(5-Phosphoribosyl)-5-[(5-phosphoribosylamino)methylideneamino]imidazole-4-carboxamide → 5-[(5-phospho-1-deoxyribulos-1-ylamino)methylideneamino]-1-(5-phosphoribosyl)imidazole-4-carboxamide in the cytosol. 1-(5-phosphoribosyl)-5-[(5-phosphoribosylamino)methylideneamino)imidazole-4-carboxamide isomerase (irreversible), no gene assigned.
- 2 H+ + 2 Reduced ferredoxin + Oxidized thioredoxin → 2 Oxidized ferredoxin + Reduced thioredoxin in the cytosol. ferredoxin_thioredoxin reductase (EC 1.8.7.2), no gene assigned.
- R-Acetoin + Nicotinamide adenine dinucleotide phosphate - reduced + H+ ⇌ Nicotinamide adenine dinucleotide phosphate + butane-2,3-diol in the cytosol. 23BDD, no gene assigned.
- H+ + Nicotinamide adenine dinucleotide phosphate - reduced + (S)-2-Aceto-2-hydroxybutanoate → Nicotinamide adenine dinucleotide phosphate + (R)-2,3-Dihydroxy-3-methylpentanoate in the cytosol. ketol-acid reductoisomerase (2-Aceto-2-hydroxybutanoate), no gene assigned.
- 5,10-Methenyltetrahydrofolate + N1-(5-Phospho-D-ribosyl)glycinamide + H2O → 2 H+ + 5,6,7,8-Tetrahydrofolate + N2-Formyl-N1-(5-phospho-D-ribosyl)glycinamide in the cytosol. MNXR15637, no gene assigned.
- H2O + L-Glutamate + H+ + 2,3,4,5-Tetrahydrodipicolinate → LL-2,6-Diaminoheptanedioate + 2-Oxoglutarate in the cytosol. MNXR33992, no gene assigned.
- Citrate ⇌ H2O + cis-Aconitate in the cytosol. ACONT1, no gene assigned.
- cis-Aconitate + H2O ⇌ Isocitrate in the cytosol. ACONT2, no gene assigned.
- H+ + Nicotinamide adenine dinucleotide phosphate - reduced + 3-Dehydroshikimate → Nicotinamide adenine dinucleotide phosphate + Shikimate in the cytosol. shikimate dehydrogenase, no gene assigned.
- Nicotinamide adenine dinucleotide + Glycolate → H+ + Nicotinamide adenine dinucleotide - reduced + Glyoxylate in the cytosol. Glycolate oxidase (nadh), no gene assigned.
- L-Alanine + Glyoxylate ⇌ Pyruvate + Glycine in the cytosol. serine-glyoxilate aminotransferase(2), no gene assigned.
- 0.0849442 L-Alanine + 0.050423 L-Arginine + 0.0405602 L-Asparagine + 0.050323 L-Aspartate + 0.00996374 L-Cysteine + 0.0556556 L-Glutamine + 0.0605881 L-Glutamate + 0.0738726 Glycine + 0.018619 L-Histidine + 0.0628011 L-Isoleucine + 0.114131 L-Leucine + 0.0418688 L-Lysine + 0.0196255 L-Methionine + 0.040158 L-Phenylalanine + 0.0513274 L-Proline + 0.0580707 L-Serine + 0.0549512 L-Threonine + 0.0154991 L-Tryptophan + 0.0291865 L-Tyrosine + 0.0674315 L-Valine + 4.32 ATP + 4.32 H2O → 4.32 ADP + 4.32 Phosphate + 4.32 H+ + Biomass Protein in the cytosol. BiomassProtein, no gene assigned.
- H+ + Nicotinamide adenine dinucleotide - reduced + Pyruvate + Ammonium → Nicotinamide adenine dinucleotide + H2O + L-Alanine in the cytosol. L-alanine dehydrogenase, no gene assigned.
- acyl carrier protein + Acetyl-CoA ⇌ Coenzyme A + Acetyl-ACP in the cytosol. Acetyl-CoA ACP transacylase, no gene assigned.
- D-Glucose 6-phosphate ⇌ D-Fructose 6-phosphate in the cytosol. Glucose-6-phosphate isomerase (2), no gene assigned.
- H+ + Nicotinamide adenine dinucleotide phosphate - reduced + Protochlorophyllide → Nicotinamide adenine dinucleotide phosphate + Chlorophyllide a in the cytosol. protochlorophyllide oxidoreductase, no gene assigned.
- 0.726986 potassium + 0.0488094 Ammonium + 0.0325395 magnesium + 0.0193863 Calcium + 0.0292857 Fe2+ + 0.0292857 Fe3+ + 0.0129242 Cu2+ + 0.0130144 Mn2+ + 0.0130157 Molybdate + 0.0130157 Co2+ + 0.0129242 Zinc + 0.0162712 Sulfate + 0.0162712 Phosphate + 0.0162712 Sodium → Biomass Ion in the cytosol. BiomassIon, no gene assigned.
- O2 + (S)-Dihydroorotate ⇌ Hydrogen peroxide + Orotate in the cytosol. dihydoorotic acid dehydrogenase, no gene assigned.
- ATP + L-Threonine → ADP + H+ + L-Threonine O-3-phosphate in the cytosol. threonine-phosphate synthase, no gene assigned.
- Phosphoenolpyruvate + Shikimate 5-phosphate → Phosphate + 5-O-(1-Carboxyvinyl)-3-phosphoshikimate in the cytosol. 3-phosphoshikimate 1-carboxyvinyltransferase, irreversible, no gene assigned.
- 0.260952 dATP + 0.23825 dCTP + 0.238944 dGTP + 0.261854 dTTP + 3.36 ATP + 3.36 H2O → 3.36 ADP + 3.36 Phosphate + 3.36 H+ + Diphosphate + Biomass DNA in the cytosol. BiomassDNA, no gene assigned.
- H2O + L-Arginine → Ammonium + L-Citrulline in the cytosol. L-Arginine deiminase, no gene assigned.
- 2.66686 ATP + 0.259035 UTP + 0.234046 CTP + 0.250058 GTP + 2.41 H2O → 2.41 ADP + 2.41 Phosphate + 2.41 H+ + Diphosphate + Biomass RNA in the cytosol. BiomassRNA, no gene assigned.
- Hydrogen sulfide + O Acetyl L homoserine → H+ + Acetate + L-Homocysteine in the cytosol. O-Acetyl-L-homoserine acetate-lyase (adding methanethiol), no gene assigned.
- Lipid A Disaccharide → Biomass LPS in the cytosol. BiomassLPS, no gene assigned.
- Nicotinamide adenine dinucleotide + 3-Hydroxy-2-methylpropanoate → H+ + Nicotinamide adenine dinucleotide - reduced + (S)-Methylmalonate semialdehyde in the cytosol. 3-hydroxyisobutyrate dehydrogenase, no gene assigned.
- 0.147453 gamma-Carotene + 0.31261 beta-Carotene + 0.265419 Zeaxanthin + 0.230031 Echinenone + 0.00132253 gamma-Tocopherol + 0.0240463 alpha-Tocopherol + 0.0204399 delta-Tocopherol + 0.00132253 beta-Tocopherol → Biomass Pigment in the cytosol. BiomassPigment, no gene assigned.
- ATP + dAMP ⇌ ADP + dADP in the cytosol. deoxyadenylate kinase, no gene assigned.
- Nicotinamide adenine dinucleotide + Phosphate + Glyceraldehyde 3-phosphate → H+ + Nicotinamide adenine dinucleotide - reduced + 3-Phospho-D-glyceroyl phosphate in the cytosol. glyceraldehyde-3-phosphate dehydrogenase, no gene assigned.
- ATP + CO2 + 7,8-Diaminononanoate ⇌ ADP + 3 H+ + Phosphate + Dethiobiotin in the cytosol. dethiobiotin synthase, no gene assigned.